consensus_com (YunliEricHsieh/IMIC): Reactions with no subsystem (part 114 of 167)
Organism: an organism or community that the file does not name
47517 reactions and 12005 genes.

- MNXM40333 + MNXM452 => MNXM3 + MNXM572 in the cytosol_10. MNXR101938_c10_r, encoded by HLX51_12280.
- MNXM3 + MNXM732052 => MNXM1 + MNXM40333 + MNXM275 in the cytosol_10. MNXR100329_c10, encoded by HLX51_06275.
- MNXM275 => H2O + MNXM73 in the cytosol_10. MNXR97932_c10, no gene assigned.
- MNXM73 + MNXM1265 => MNXM9 + MNXM1365 in the cytosol_10. MNXR103226_c10, encoded by HLX51_05540.
- MNXM1365 => MNXM9 + MNXM337 in the cytosol_10. MNXR96709_c10, encoded by HLX51_00055.
- MNXM337 + MNXM37 => MNXM1 + MNXM23 + MNXM741173 + MNXM188 in the cytosol_10. MNXR95843_c10, encoded by HLX51_12605.
- MNXM3 + MNXM741173 + MNXM90886 => MNXM1 + MNXM11 + MNXM728294 + MNXM731037 in the cytosol_10. MNXR145083_c10, encoded by HLX51_10370.
- MNXM741173 + MNXM29 => H2O + MNXM8667 in the cytosol_10. MNXR137140_c10_r, no gene assigned.
- H2O + MNXM8667 => MNXM741173 + MNXM29 in the cytosol_10. MNXR137140_c10, no gene assigned.
- MNXM29 + MNXM1107821 => H2O + MNXM8664 in the cytosol_10. MNXR137145_c10_r, no gene assigned.
- H2O + MNXM8664 => MNXM29 + MNXM1107821 in the cytosol_10. MNXR137145_c10, no gene assigned.
- MNXM3 + MNXM1107821 + MNXM90665 => MNXM1 + MNXM11 + MNXM728294 + MNXM741178 in the cytosol_10. MNXR153029_c10, no gene assigned.
- MNXM1108206 + MNXM29 => H2O + MNXM731368 in the cytosol_10. MNXR154646_c10_r, no gene assigned.
- H2O + MNXM731368 => MNXM1108206 + MNXM29 in the cytosol_10. MNXR154646_c10, no gene assigned.
- MNXM1108206 => MNXM729302 + MNXM737340 in the cytosol_10. MNXR96099_c10, encoded by HLX51_07200.
- MNXM737340 + MNXM1103365 => MNXM1104647 in the cytosol_10. MNXR189171_c10_r, encoded by HLX51_09040.
- MNXM1104647 => MNXM737340 + MNXM1103365 in the cytosol_10. MNXR189171_c10, encoded by HLX51_09040.
- MNXM737340 + MNXM739527 => MNXM722743 in the cytosol_10. MNXR138059_c10_r, encoded by HLX51_09120 or HLX51_11305.
- MNXM722743 => MNXM737340 + MNXM739527 in the cytosol_10. MNXR138059_c10, encoded by HLX51_09120 or HLX51_11305.
- MNXM739527 => MNXM1552 in the cytosol_10. MNXR106586_c10, no gene assigned.
- MNXM1552 => MNXM739527 in the cytosol_10. MNXR106586_c10_r, no gene assigned.
- MNXM3 + MNXM739527 + MNXM90751 => MNXM1 + MNXM11 + MNXM728294 + MNXM741231 in the cytosol_10. MNXR153020_c10, encoded by HLX51_05650.
- MNXM3 + MNXM1108206 + MNXM737371 => MNXM1 + MNXM40333 + MNXM9 + MNXM1104647 in the cytosol_10. MNXR192576_c10, encoded by HLX51_06370.
- MNXM40333 + MNXM360 => MNXM3 + MNXM411 in the cytosol_10. MNXR101939_c10_r, encoded by HLX51_12280.
- MNXM3 + MNXM1103553 => MNXM1 + MNXM728294 + MNXM1561 in the cytosol_10. MNXR188173_c10, encoded by HLX51_14630.
- H2O + MNXM1561 => MNXM11 + MNXM1103553 in the cytosol_10. MNXR188101_c10, encoded by HLX51_03795.
- 3 H2O + MNXM1103553 => 2 MNXM1 + MNXM11 + MNXM39 + MNXM1103734 in the cytosol_10. MNXR188167_c10, encoded by HLX51_10840.
- 2 H2O + MNXM1103553 => 2 MNXM1 + 2 MNXM9 + MNXM1101285 in the cytosol_10. MNXR188175_c10, encoded by HLX51_14630.
- MNXM9 + MNXM730841 => MNXM1 + MNXM1103205 + MNXM1094080 in the cytosol_10. MNXR107431_c10, encoded by HLX51_03810.
- MNXM9 + MNXM492 => MNXM158 + MNXM1108138 in the cytosol_10. MNXR153408_c10, encoded by HLX51_03810 or HLX51_04205.
- MNXM386 + MNXM1108138 => MNXM9 + MNXM420 in the cytosol_10. MNXR146568_c10_r, encoded by HLX51_03810.
- MNXM9 + MNXM6908 => MNXM1993 + MNXM5554 in the cytosol_10. MNXR111786_c10, encoded by HLX51_03810.
- MNXM1104453 + MNXM1993 => MNXM11 + MNXM6123 in the cytosol_10. MNXR190472_c10, encoded by HLX51_14775.
- MNXM1993 + MNXM5554 => MNXM9 + MNXM6908 in the cytosol_10. MNXR111786_c10_r, encoded by HLX51_03810.
- MNXM9 + MNXM8 + MNXM739946 => MNXM1 + MNXM10 + MNXM1108073 in the cytosol_10. MNXR191943_c10, no gene assigned.
- MNXM9 + MNXM1365 => MNXM73 + MNXM1265 in the cytosol_10. MNXR103226_c10_r, encoded by HLX51_05540.
- MNXM9 + MNXM142 => H2O + MNXM1492 in the cytosol_10. MNXR103332_c10_r, encoded by HLX51_04145.
- MNXM9 + MNXM1802 => H2O + MNXM759 in the cytosol_10. MNXR95024_c10_r, encoded by HLX51_05740.
- MNXM20 + MNXM759 => MNXM741173 + MNXM1514 in the cytosol_10. MNXR102169_c10, encoded by HLX51_06115.
- MNXM741173 + MNXM1514 => MNXM20 + MNXM759 in the cytosol_10. MNXR102169_c10_r, encoded by HLX51_06115.
- MNXM20 + MNXM268 => MNXM741173 + MNXM263 in the cytosol_10. MNXR95160_c10, encoded by HLX51_05375.
- MNXM741173 + MNXM263 => MNXM20 + MNXM268 in the cytosol_10. MNXR95160_c10_r, encoded by HLX51_05375.
- MNXM20 + MNXM279 => MNXM741173 + MNXM1887 in the cytosol_10. MNXR107300_c10, encoded by HLX51_03970 or HLX51_04390 or HLX51_05120 or HLX51_08970 or HLX51_10095 or HLX51_13265.
- MNXM741173 + MNXM1887 => MNXM20 + MNXM279 in the cytosol_10. MNXR107300_c10_r, encoded by HLX51_03970 or HLX51_04390 or HLX51_05120 or HLX51_08970 or HLX51_10095 or HLX51_13265.
- MNXM20 + MNXM713 => MNXM741173 + MNXM594 in the cytosol_10. MNXR95161_c10, encoded by HLX51_04770 or HLX51_05375 or HLX51_07260 or HLX51_11390.
- MNXM741173 + MNXM594 => MNXM20 + MNXM713 in the cytosol_10. MNXR95161_c10_r, encoded by HLX51_04770 or HLX51_05375 or HLX51_07260 or HLX51_11390.
- MNXM735438 + MNXM20 + MNXM738152 => MNXM13 + MNXM25 + MNXM1125 in the cytosol_10. MNXR107509_c10, encoded by HLX51_10385.
- MNXM20 + MNXM730546 => MNXM741173 + MNXM10318 in the cytosol_10. MNXR151806_c10, encoded by HLX51_04770 or HLX51_05375 or HLX51_07260 or HLX51_11390.
- MNXM741173 + MNXM10318 => MNXM20 + MNXM730546 in the cytosol_10. MNXR151806_c10_r, encoded by HLX51_04770 or HLX51_05375 or HLX51_07260 or HLX51_11390.
- MNXM735438 + MNXM20 + MNXM1326 => MNXM13 + MNXM25 + MNXM983 in the cytosol_10. MNXR108319_c10, encoded by HLX51_10385.
- MNXM732376 + MNXM20 => MNXM741173 + MNXM305 in the cytosol_10. MNXR151409_c10, encoded by HLX51_03495 or HLX51_05295.
- H2O + MNXM727276 + MNXM8 + MNXM305 => MNXM1 + MNXM10 + MNXM60 + MNXM1106156 in the cytosol_10. MNXR101668_c10, encoded by HLX51_03970 or HLX51_04020 or HLX51_04390 or HLX51_05850 or HLX51_10095.
- MNXM3 + MNXM60 + MNXM96075 => MNXM1 + MNXM40333 + MNXM9 + MNXM738259 in the cytosol_10. MNXR153113_c10, encoded by HLX51_04185 or HLX51_10625 or HLX51_11205.
- MNXM40333 + MNXM286 => MNXM3 + MNXM735047 in the cytosol_10. MNXR101940_c10_r, encoded by HLX51_12280.
- MNXM3 + MNXM962 => MNXM1 + MNXM40333 + MNXM960 in the cytosol_10. MNXR100611_c10, encoded by HLX51_02360.
- MNXM40333 + MNXM1103428 => MNXM3 + MNXM1104559 in the cytosol_10. MNXR189751_c10_r, encoded by HLX51_12280.
- MNXM3 + MNXM1105842 => MNXM1 + MNXM40333 + MNXM1105857 in the cytosol_10. MNXR152967_c10, no gene assigned.
- MNXM1105857 => MNXM1107898 in the cytosol_10. MNXR191977_c10, encoded by HLX51_03825 or HLX51_04495.
- MNXM1107898 + MNXM739946 => MNXM258 + MNXM186 in the cytosol_10. MNXR106812_c10, encoded by HLX51_13475.
- MNXM258 + MNXM186 => MNXM739945 + MNXM1107898 in the cytosol_10. MNXR146555_c10, encoded by HLX51_13475.
- MNXM1107898 => MNXM1105857 in the cytosol_10. MNXR191977_c10_r, encoded by HLX51_03825 or HLX51_04495.
- H2O + MNXM1105857 => MNXM9 + MNXM1105842 in the cytosol_10. MNXR145650_c10, encoded by HLX51_02795.
- MNXM1105857 => MNXM1106057 in the cytosol_10. MNXR145703_c10_r, encoded by HLX51_02645 or HLX51_04210.
- MNXM1106057 => MNXM1105857 in the cytosol_10. MNXR145703_c10, encoded by HLX51_02645 or HLX51_04210.
- MNXM258 + MNXM1107898 => MNXM739945 + MNXM733314 in the cytosol_10. MNXR146501_c10_r, encoded by HLX51_13470.
- MNXM733314 + MNXM739946 => MNXM1104056 + MNXM186 in the cytosol_10. MNXR152015_c10, encoded by HLX51_13475.
- MNXM1104056 + MNXM5511 => MNXM733314 + MNXM5412 in the cytosol_10. MNXR143581_c10, encoded by HLX51_13475.
- MNXM733314 + MNXM5412 => MNXM1104056 + MNXM5511 in the cytosol_10. MNXR143581_c10_r, encoded by HLX51_13475.
- MNXM1104056 => MNXM1103205 in the cytosol_10. MNXR189820_c10_r, encoded by HLX51_02645 or HLX51_04210.
- MNXM1104056 + MNXM186 => MNXM733314 + MNXM739946 in the cytosol_10. MNXR152015_c10_r, encoded by HLX51_13475.
- MNXM733314 + MNXM739946 => MNXM258 + MNXM1107898 in the cytosol_10. MNXR112107_c10, encoded by HLX51_13470.
- MNXM739945 + MNXM1107898 => MNXM258 + MNXM186 in the cytosol_10. MNXR146555_c10_r, encoded by HLX51_13475.
- MNXM736417 + MNXM186 => MNXM460 + MNXM739946 in the cytosol_10. MNXR106991_c10, encoded by HLX51_13475.
- MNXM739946 => MNXM77 in the cytosol_10. MNXR146574_c10, encoded by HLX51_12415.
- H2O + MNXM77 => MNXM9 + MNXM460 in the cytosol_10. MNXR95764_c10, encoded by HLX51_07870 or HLX51_09225.
- MNXM77 => MNXM9 + MNXM310 in the cytosol_10. MNXR101551_c10, encoded by HLX51_02740 (can also be spontaneous).
- H2O + MNXM8 + MNXM310 => 2 MNXM1 + MNXM23 + MNXM10 in the cytosol_10. MNXR106430_c10, encoded by HLX51_13210.
- MNXM310 + MNXM490899 => MNXM1093274 in the cytosol_10. MNXR100355_c10_r, no gene assigned.
- H2O + MNXM1093274 => MNXM1 + MNXM490899 + MNXM731834 in the cytosol_10. MNXR100353_c10, encoded by HLX51_07140 or HLX51_15050.
- H2O + MNXM490899 => MNXM741173 + MNXM683 in the cytosol_10. MNXR100136_c10, no gene assigned.
- H2O + MNXM683 => MNXM738068 + MNXM29 in the cytosol_10. MNXR95828_c10, encoded by HLX51_10900 or HLX51_12170 or (HLX51_10805 and HLX51_10900 and HLX51_13125).
- MNXM37 + MNXM29 => H2O + MNXM1093059 in the cytosol_10. MNXR154653_c10_r, no gene assigned.
- H2O + MNXM1093059 => MNXM37 + MNXM29 in the cytosol_10. MNXR154653_c10, no gene assigned.
- MNXM29 + MNXM738804 => H2O + MNXM1093061 in the cytosol_10. MNXR154657_c10_r, no gene assigned.
- H2O + MNXM1093061 => MNXM29 + MNXM738804 in the cytosol_10. MNXR154657_c10, no gene assigned.
- H2O + MNXM29 + MNXM1102150 => MNXM1103936 + MNXM737787 in the cytosol_10. MNXR188117_c10_r, encoded by HLX51_05155 or HLX51_10170.
- MNXM737787 + MNXM735090 => H2O + MNXM741553 in the cytosol_10. MNXR146597_c10, encoded by HLX51_12585 or HLX51_13960 or (HLX51_12580 and HLX51_12585).
- MNXM3 + MNXM741553 + MNXM90755 => MNXM1 + MNXM11 + MNXM728294 + MNXM741203 in the cytosol_10. MNXR146604_c10, encoded by HLX51_10190.
- MNXM737787 => H2O + MNXM734499 in the cytosol_10. MNXR104344_c10, encoded by HLX51_04585 or HLX51_05180.
- H2O + MNXM734499 => MNXM23 + MNXM729302 in the cytosol_10. MNXR94778_c10, encoded by HLX51_04585 or HLX51_05180.
- H2O + MNXM734499 => MNXM737787 in the cytosol_10. MNXR104344_c10_r, encoded by HLX51_04585 or HLX51_05180.
- MNXM737787 + MNXM730763 => H2O + MNXM741553 + MNXM739946 in the cytosol_10. MNXR146414_c10, encoded by HLX51_12580 and HLX51_12585 or HLX51_13960.
- MNXM75 + MNXM739946 => MNXM732594 in the cytosol_10. MNXR153401_c10_r, encoded by HLX51_04215.
- MNXM732594 => MNXM75 + MNXM739946 in the cytosol_10. MNXR153401_c10, encoded by HLX51_04215.
- MNXM77 + MNXM739946 => MNXM1106095 in the cytosol_10. MNXR153519_c10_r, encoded by HLX51_14760.
- MNXM1106095 => MNXM77 + MNXM739945 in the cytosol_10. MNXR153517_c10, encoded by HLX51_14760.
- MNXM77 + MNXM739945 => MNXM1106095 in the cytosol_10. MNXR153517_c10_r, encoded by HLX51_14760.
- H2O + MNXM1106095 => MNXM9 + MNXM1107898 in the cytosol_10. MNXR147046_c10, encoded by HLX51_04525 or HLX51_05530.
- MNXM1107898 => MNXM1105858 in the cytosol_10. MNXR191975_c10_r, no gene assigned.
- MNXM1105858 => MNXM1137716 in the cytosol_10. MNXR195410_c10, encoded by HLX51_11485.
- H2O + MNXM1137716 => MNXM9 + MNXM1105941 in the cytosol_10. MNXR195409_c10, encoded by HLX51_04135.
- MNXM1137716 => MNXM1105858 in the cytosol_10. MNXR195410_c10_r, encoded by HLX51_11485.
- MNXM1105858 => MNXM1107898 in the cytosol_10. MNXR191975_c10, no gene assigned.
- MNXM258 + MNXM1107898 => MNXM733314 + MNXM739946 in the cytosol_10. MNXR112107_c10_r, encoded by HLX51_13470.
- MNXM739945 + MNXM733314 => MNXM1104056 + MNXM186 in the cytosol_10. MNXR104868_c10_r, encoded by HLX51_13475.
- MNXM1104056 + MNXM1108350 => MNXM256 + MNXM733314 in the cytosol_10. MNXR143595_c10_r, encoded by HLX51_13475.
- MNXM186 => MNXM145 in the cytosol_10. MNXR104083_c10_r, encoded by HLX51_12640.
- MNXM145 => MNXM186 in the cytosol_10. MNXR104083_c10, encoded by HLX51_12640.
- MNXM258 + MNXM186 => MNXM1107898 + MNXM739946 in the cytosol_10. MNXR106812_c10_r, encoded by HLX51_13475.
- MNXM1107898 => MNXM1105856 in the cytosol_10. MNXR191976_c10_r, no gene assigned.
- MNXM1105856 => MNXM1107898 in the cytosol_10. MNXR191976_c10, no gene assigned.
- MNXM1107898 => MNXM1105855 in the cytosol_10. MNXR145972_c10_r, no gene assigned.
- H2O + MNXM1105855 => MNXM9 + MNXM1105027 in the cytosol_10. MNXR192089_c10, no gene assigned.
- MNXM736965 + MNXM1105027 => MNXM1107192 + MNXM1106720 in the cytosol_10. MNXR173331_c10_r, encoded by HLX51_03200 or HLX51_11945 or HLX51_13790.
- MNXM1107192 + MNXM1106720 => MNXM1137670 + MNXM736965 in the cytosol_10. MNXR148097_c10, encoded by HLX51_03200 or HLX51_11945 or HLX51_13790.
- MNXM1137670 + MNXM736965 => MNXM1107192 + MNXM1106720 in the cytosol_10. MNXR148097_c10_r, encoded by HLX51_03200 or HLX51_11945 or HLX51_13790.
- MNXM1107192 + MNXM1106720 => MNXM1105026 + MNXM736965 in the cytosol_10. MNXR173330_c10, encoded by HLX51_03200 or HLX51_11945 or HLX51_13790.
- MNXM1105026 + MNXM736965 => MNXM1107192 + MNXM1106720 in the cytosol_10. MNXR173330_c10_r, encoded by HLX51_03200 or HLX51_11945 or HLX51_13790.
- MNXM1107192 + MNXM1106720 => MNXM736965 + MNXM1105027 in the cytosol_10. MNXR173331_c10, encoded by HLX51_03200 or HLX51_11945 or HLX51_13790.
- MNXM8 + MNXM1107192 => MNXM23 + MNXM13 + MNXM10 in the cytosol_10. MNXR101446_c10, encoded by HLX51_10505.
- MNXM735438 + MNXM1107192 => MNXM732620 + MNXM46 in the cytosol_10. MNXR101715_c10, encoded by HLX51_08685.
- MNXM1107192 + MNXM727389 => MNXM46 + MNXM7517 in the cytosol_10. MNXR145569_c10, encoded by HLX51_08685.
- MNXM1107192 => H2O + MNXM737340 in the cytosol_10. MNXR99705_c10_r, encoded by HLX51_04540.
- MNXM1105855 => MNXM1107898 in the cytosol_10. MNXR145972_c10, no gene assigned.
- MNXM1107898 => MNXM1659 in the cytosol_10. MNXR109496_c10_r, encoded by HRD57_08065.
- MNXM1659 => MNXM1107898 in the cytosol_10. MNXR109496_c10, encoded by HRD57_08065.
- MNXM1105855 => MNXM1137716 in the cytosol_10. MNXR101576_c10, encoded by HLX51_11485.
- MNXM1137716 => MNXM1105855 in the cytosol_10. MNXR101576_c10_r, encoded by HLX51_11485.
- MNXM1137716 => MNXM1105856 in the cytosol_10. MNXR195413_c10_r, encoded by HLX51_11485.
- MNXM1105856 => MNXM1137716 in the cytosol_10. MNXR195413_c10, encoded by HLX51_11485.
- H2O + MNXM1105856 => MNXM9 + MNXM1105026 in the cytosol_10. MNXR173089_c10, no gene assigned.
- MNXM1105856 => MNXM1105858 in the cytosol_10. MNXR191107_c10_r, no gene assigned.
- MNXM1105858 => MNXM1105856 in the cytosol_10. MNXR191107_c10, no gene assigned.
- MNXM1105856 => MNXM1106068 in the cytosol_10. MNXR136808_c10_r, encoded by HLX51_02645 or HLX51_04210.
- MNXM1106068 => MNXM1105858 in the cytosol_10. MNXR145962_c10, encoded by HLX51_02645 or HLX51_04210.
- H2O + MNXM1105858 => MNXM9 + MNXM1105941 in the cytosol_10. MNXR180438_c10, encoded by HLX51_11485.
- MNXM1105858 => MNXM1106068 in the cytosol_10. MNXR145962_c10_r, encoded by HLX51_02645 or HLX51_04210.
- MNXM1106068 => MNXM1105856 in the cytosol_10. MNXR136808_c10, encoded by HLX51_02645 or HLX51_04210.
- MNXM735090 + MNXM739946 => MNXM730763 in the cytosol_10. MNXR151536_c10_r, encoded by HLX51_12580 and HLX51_12585 or HLX51_13960.
- MNXM730763 => MNXM739945 + MNXM735090 in the cytosol_10. MNXR151535_c10, encoded by HLX51_12580 and HLX51_12585.
- MNXM739945 => MNXM77 in the cytosol_10. MNXR146573_c10_r, encoded by HLX51_12415 or HLX51_12420.
- MNXM77 + MNXM599 => 2 H2O + MNXM9 + MNXM555 in the cytosol_10. MNXR103400_c10, encoded by HLX51_04305.
- MNXM77 => MNXM739945 in the cytosol_10. MNXR146573_c10, encoded by HLX51_12415 or HLX51_12420.
- MNXM77 => MNXM739946 in the cytosol_10. MNXR146574_c10_r, encoded by HLX51_12415.
- MNXM739946 + MNXM1108350 => MNXM256 + MNXM186 in the cytosol_10. MNXR110598_c10_r, encoded by HLX51_13475.
- MNXM77 + MNXM258 => MNXM507505 in the cytosol_10. MNXR146784_c10_r, encoded by HLX51_14760.
- MNXM507505 => MNXM77 + MNXM258 in the cytosol_10. MNXR146784_c10, encoded by HLX51_14760.
- MNXM435 + MNXM77 => MNXM1104787 in the cytosol_10. MNXR191073_c10_r, encoded by HLX51_14760.
- MNXM1104787 => MNXM435 + MNXM77 in the cytosol_10. MNXR191073_c10, encoded by HLX51_14760.
- H2O + MNXM8 + MNXM435 => 2 MNXM1 + MNXM10 + MNXM732052 in the cytosol_10. MNXR100310_c10, encoded by HLX51_03970 or HLX51_07650 or HLX51_08970 or HLX51_09130 or HLX51_13210.
- H2O + MNXM507505 => MNXM9 + MNXM733314 in the cytosol_10. MNXR146377_c10, encoded by HLX51_04525.
- MNXM730763 => MNXM735090 + MNXM739946 in the cytosol_10. MNXR151536_c10, encoded by HLX51_12580 and HLX51_12585 or HLX51_13960.
- MNXM145 => MNXM1 + MNXM39 + MNXM1102295 in the cytosol_10. MNXR190887_c10, encoded by HLX51_10840.
- MNXM145 => MNXM1104056 in the cytosol_10. MNXR189850_c10_r, encoded by HLX51_12175.
- MNXM1106095 => MNXM77 + MNXM739946 in the cytosol_10. MNXR153519_c10, encoded by HLX51_14760.
- MNXM732594 => MNXM1108138 in the cytosol_10. MNXR146101_c10_r, no gene assigned.
- MNXM158 + MNXM1108138 => MNXM9 + MNXM492 in the cytosol_10. MNXR153408_c10_r, encoded by HLX51_03810 or HLX51_04205.
- MNXM3 + MNXM737787 + MNXM91028 => 2 MNXM1 + MNXM11 + MNXM728294 + MNXM741353 in the cytosol_10. MNXR146418_c10, encoded by HLX51_02735.
- MNXM737787 + MNXM1103753 => H2O + MNXM29 + MNXM1103747 in the cytosol_10. MNXR112540_c10, encoded by HLX51_05155 or HLX51_10170.
- MNXM29 + MNXM392 => MNXM737787 + MNXM69 in the cytosol_10. MNXR104361_c10_r, no gene assigned.
- H2O + MNXM37 => MNXM741173 + MNXM729302 in the cytosol_10. MNXR100030_c10, encoded by HLX51_10120 or HLX51_12050.
- MNXM741173 + MNXM1410 => MNXM20 + MNXM792 in the cytosol_10. MNXR95904_c10_r, encoded by HLX51_05295.
- MNXM20 + MNXM1152 => MNXM741173 + MNXM1763 in the cytosol_10. MNXR104477_c10, encoded by HLX51_11280.
- MNXM741173 + MNXM1763 => MNXM20 + MNXM1152 in the cytosol_10. MNXR104477_c10_r, encoded by HLX51_11280.
- MNXM735438 + MNXM20 + MNXM739729 => MNXM13 + MNXM25 + MNXM733711 in the cytosol_10. MNXR143547_c10, encoded by HLX51_10385.
- MNXM20 + MNXM696 => MNXM741173 + MNXM737312 in the cytosol_10. MNXR149850_c10, encoded by HLX51_05375.
- MNXM8 + MNXM737312 => MNXM13 + MNXM10 + MNXM153 in the cytosol_10. MNXR146103_c10, encoded by HLX51_07550 or HLX51_10575.
- MNXM741173 + MNXM737312 => MNXM20 + MNXM696 in the cytosol_10. MNXR149850_c10_r, encoded by HLX51_05375.
- MNXM735438 + MNXM20 + MNXM730001 => MNXM13 + MNXM25 + MNXM730550 in the cytosol_10. MNXR110995_c10, encoded by HLX51_10385.
- MNXM735438 + MNXM20 + MNXM738619 => MNXM13 + MNXM25 + MNXM6395 in the cytosol_10. MNXR148056_c10, encoded by HLX51_08755.
- MNXM735438 + MNXM20 + MNXM2889 => MNXM13 + MNXM25 + MNXM4912 in the cytosol_10. MNXR111576_c10, encoded by HLX51_10385.
- MNXM735438 + MNXM20 + MNXM726076 => MNXM13 + MNXM25 + MNXM3996 in the cytosol_10. MNXR111579_c10, encoded by HLX51_10385.
- MNXM735438 + MNXM20 + MNXM45001 => MNXM13 + MNXM25 + MNXM737955 in the cytosol_10. MNXR111580_c10, encoded by HLX51_10385.
- MNXM3 + MNXM20 + MNXM60 => MNXM1 + MNXM40333 + MNXM9 + MNXM1093495 in the cytosol_10. MNXR111772_c10, encoded by HLX51_04185 or HLX51_10625 or HLX51_11205 and HLX51_10625.
- MNXM40333 + MNXM4296 => MNXM1 + MNXM3 + MNXM1137660 in the cytosol_10. MNXR108581_c10_r, encoded by HLX51_07720.
- MNXM3 + MNXM728662 => MNXM1 + MNXM728294 + MNXM727068 in the cytosol_10. MNXR145237_c10, encoded by HLX51_03565.
- MNXM421 + MNXM727068 => MNXM11 + MNXM722728 in the cytosol_10. MNXR151976_c10, encoded by HLX51_03575.
- MNXM3 + MNXM8 => MNXM1 + MNXM5 + MNXM40333 in the cytosol_10. MNXR101882_c10, encoded by HLX51_10535.
- MNXM40333 + MNXM93334 => MNXM3 + MNXM93335 in the cytosol_10. MNXR135312_c10_r, encoded by HLX51_10585.
- H2O + MNXM3 => MNXM1 + MNXM40333 + MNXM9 in the cytosol_10. MNXR153054_c10, encoded by HLX51_05535 or HLX51_06250.
- MNXM40333 + MNXM83 => MNXM1 + MNXM3 + MNXM11919 in the cytosol_10. MNXR113468_c10_r, no gene assigned.
- H2O + MNXM3 => MNXM1 + MNXM11 + MNXM728294 in the cytosol_10. MNXR145807_c10, encoded by HLX51_03795.
- 2 H2O + MNXM3 + MNXM722719 => MNXM1 + MNXM40333 + MNXM9 + MNXM741173 in the cytosol_10. MNXR138674_c10, encoded by HLX51_13180 or HLX51_13185.
- MNXM741173 => MNXM331 in the cytosol_10. MNXR100288_c10_r, encoded by HLX51_08785.
- MNXM3 + MNXM331 + MNXM732162 => MNXM1 + MNXM40333 + MNXM9 + MNXM741612 in the cytosol_10. MNXR146663_c10, encoded by HLX51_10735.
- MNXM3 + MNXM529 + MNXM741612 => MNXM1 + MNXM40333 + MNXM9 + MNXM1446 in the cytosol_10. MNXR147821_c10, encoded by HLX51_10720.
- MNXM916 + MNXM331 => MNXM20 + MNXM1104802 in the cytosol_10. MNXR190926_c10_r, no gene assigned.
- MNXM733010 + MNXM20 => MNXM741173 + MNXM1106168 in the cytosol_10. MNXR148083_c10, encoded by HLX51_04770 or HLX51_05375 or HLX51_07260 or HLX51_11390.
- MNXM741173 + MNXM1106168 => MNXM733010 + MNXM20 in the cytosol_10. MNXR148083_c10_r, encoded by HLX51_04770 or HLX51_05375 or HLX51_07260 or HLX51_11390.
- MNXM20 + MNXM164994 => MNXM741173 + MNXM1872 in the cytosol_10. MNXR95434_c10_r, encoded by HLX51_11280.
- MNXM741173 + MNXM732866 => MNXM20 + MNXM199 in the cytosol_10. MNXR96230_c10_r, encoded by HLX51_10360 or HLX51_11205.
- MNXM20 + MNXM840 => MNXM741173 + MNXM361 in the cytosol_10. MNXR97074_c10_r, encoded by HLX51_07905.
- MNXM741173 + MNXM404 => MNXM20 + MNXM1106761 in the cytosol_10. MNXR192686_c10_r, encoded by HLX51_10360.
- MNXM3 + MNXM1106761 + MNXM90880 => MNXM1 + MNXM11 + MNXM728294 + MNXM739507 in the cytosol_10. MNXR145432_c10, encoded by HLX51_00150 and HLX51_12265.
- MNXM741173 + MNXM305 => MNXM732376 + MNXM20 in the cytosol_10. MNXR151409_c10_r, encoded by HLX51_03495 or HLX51_05295.
- MNXM3 + MNXM738283 => MNXM40333 + MNXM733934 in the cytosol_10. MNXR146087_c10, encoded by HLX51_03415.
- MNXM3 + MNXM734864 => MNXM1 + MNXM40333 + MNXM735771 in the cytosol_10. MNXR103050_c10, encoded by HLX51_01650 or HLX51_09840.
- MNXM738068 + MNXM1103718 + MNXM735771 => 2 MNXM1 + MNXM11 + MNXM1103302 + MNXM730898 in the cytosol_10. MNXR188696_c10, encoded by HLX51_00125.
- MNXM3 + MNXM419 => MNXM1 + MNXM40333 + MNXM454 in the cytosol_10. MNXR103362_c10, no gene assigned.
- H2O + MNXM454 => MNXM9 + MNXM419 in the cytosol_10. MNXR102440_c10, encoded by HLX51_02730.
- MNXM3 + MNXM1101283 => MNXM1 + MNXM40333 + MNXM355 in the cytosol_10. MNXR188814_c10, no gene assigned.
- H2O + MNXM355 => MNXM9 + MNXM1101283 in the cytosol_10. MNXR188509_c10, encoded by HLX51_10110.
- MNXM3 + MNXM741334 => H2O + MNXM729076 + MNXM286 in the cytosol_10. MNXR146338_c10, encoded by HLX51_01880.
- MNXM8 + MNXM286 => MNXM1 + MNXM5 + MNXM735047 in the cytosol_10. MNXR101884_c10, encoded by HLX51_10535.
- MNXM3 + MNXM602 => MNXM1 + MNXM40333 + MNXM1265 in the cytosol_10. MNXR104379_c10, no gene assigned.
- MNXM3 + MNXM234 => MNXM40333 + MNXM572 in the cytosol_10. MNXR105160_c10, encoded by HLX51_10580 or HLX51_10935.
- MNXM3 + MNXM1103104 => MNXM1 + MNXM40333 + MNXM1104823 in the cytosol_10. MNXR188986_c10, encoded by HLX51_06245.
- H2O + MNXM3 + MNXM37 + MNXM1103300 => 2 MNXM1 + MNXM11 + MNXM728294 + MNXM8 + MNXM741173 in the cytosol_10. MNXR190938_c10, encoded by HLX51_14805.
- MNXM8 + MNXM1091799 => MNXM1 + MNXM10 + MNXM1091888 in the cytosol_10. MNXR158015_c10, encoded by HLX51_03990.
- MNXM8 + MNXM1091845 => MNXM1 + MNXM10 + MNXM1091917 in the cytosol_10. MNXR158016_c10, encoded by HLX51_03990.
- MNXM8 + MNXM1091778 => MNXM1 + MNXM10 + MNXM1091872 in the cytosol_10. MNXR158017_c10, encoded by HLX51_03990.
- MNXM8 + MNXM1091822 => MNXM1 + MNXM10 + MNXM1091902 in the cytosol_10. MNXR158018_c10, encoded by HLX51_03990.
- MNXM8 + MNXM1091801 => MNXM1 + MNXM10 + MNXM1091890 in the cytosol_10. MNXR158019_c10, encoded by HLX51_03990.
- MNXM8 + MNXM1091773 => MNXM1 + MNXM10 + MNXM1091869 in the cytosol_10. MNXR158020_c10, encoded by HLX51_03990.
- MNXM8 + MNXM1104721 => MNXM1 + MNXM10 + MNXM1104699 in the cytosol_10. MNXR188200_c10, encoded by HLX51_03990.
- MNXM8 + MNXM1091791 => MNXM1 + MNXM10 + MNXM1091880 in the cytosol_10. MNXR158025_c10, encoded by HLX51_03990.
- MNXM8 + MNXM1091775 => MNXM1 + MNXM10 + MNXM1091871 in the cytosol_10. MNXR158026_c10, encoded by HLX51_03990.
- MNXM8 + MNXM1091781 => MNXM1 + MNXM10 + MNXM1091873 in the cytosol_10. MNXR158027_c10, encoded by HLX51_03990.
- MNXM8 + MNXM1104724 => MNXM1 + MNXM10 + MNXM1093448 in the cytosol_10. MNXR145162_c10, encoded by HLX51_03990.
- MNXM8 + MNXM1104681 => MNXM1 + MNXM10 + MNXM1104685 in the cytosol_10. MNXR188203_c10, encoded by HLX51_03990.
- MNXM8 + MNXM1104711 => MNXM1 + MNXM10 + MNXM1104695 in the cytosol_10. MNXR188205_c10, encoded by HLX51_03990.
- MNXM8 + MNXM1104726 => MNXM1 + MNXM10 + MNXM1103776 in the cytosol_10. MNXR188207_c10, encoded by HLX51_03990.
- MNXM8 + MNXM1106166 => MNXM1 + MNXM10 + MNXM1104713 in the cytosol_10. MNXR192518_c10, encoded by HLX51_03990.
- MNXM8 + MNXM741109 => MNXM1 + MNXM10 + MNXM1602 in the cytosol_10. MNXR100878_c10, encoded by HLX51_10355.
- H2O + MNXM8 => 2 MNXM1 + MNXM728294 + MNXM355 in the cytosol_10. MNXR145755_c10, encoded by HLX51_04140 or HLX51_10280 or HLX51_12970.
- MNXM8 + MNXM1277 => MNXM1 + MNXM1024 + MNXM10 in the cytosol_10. MNXR100066_c10, no gene assigned.
- MNXM8 + MNXM727604 => MNXM1 + MNXM10 + MNXM541 in the cytosol_10. MNXR102527_c10, encoded by HLX51_10125 or HLX51_10345.
- 2 H2O + MNXM8 + MNXM848 => MNXM1 + MNXM10 + MNXM733010 in the cytosol_10. MNXR145234_c10, encoded by HLX51_01930 or HLX51_14310.
- MNXM8 + MNXM1608 => MNXM23 + MNXM13 + MNXM10 in the cytosol_10. MNXR101339_c10, encoded by HLX51_10355.
- MNXM8 + MNXM89661 => MNXM13 + MNXM10 + MNXM20 in the cytosol_10. MNXR100782_c10, encoded by HLX51_10355.
- MNXM8 + MNXM725944 => MNXM13 + MNXM10 + MNXM159 in the cytosol_10. MNXR106779_c10, encoded by HLX51_05780 or HLX51_10355.
- H2O + MNXM8 + MNXM735455 => 2 MNXM1 + MNXM10 + MNXM1107769 in the cytosol_10. MNXR147168_c10, encoded by HLX51_07160.
- MNXM3 + MNXM1107769 + MNXM90878 => MNXM1 + MNXM11 + MNXM728294 + MNXM741222 in the cytosol_10. MNXR145213_c10, encoded by HLX51_14645.
- MNXM8 + MNXM909 => MNXM1 + MNXM10 + MNXM310 in the cytosol_10. MNXR101008_c10, encoded by HLX51_02035 or HLX51_02945.
- H2O + MNXM8 + MNXM726701 => 2 MNXM1 + MNXM10 + MNXM730246 in the cytosol_10. MNXR151464_c10, encoded by HLX51_03970 or HLX51_04390 or HLX51_05120 or HLX51_07650 or HLX51_08970 or HLX51_10095 or HLX51_13265 or HLX51_13760.
- 2 H2O + MNXM8 + MNXM1105901 => 3 MNXM1 + MNXM10 + MNXM1107695 in the cytosol_10. MNXR145020_c10, encoded by HLX51_02285 or HLX51_03970 or HLX51_04020 or HLX51_04390 or HLX51_05120 or HLX51_05640 or HLX51_05850 or HLX51_07650 or HLX51_08970 or HLX51_09130 or HLX51_10095 or HLX51_13265 or HLX51_13760 or HLX51_13905.
- H2O + MNXM8 + MNXM940 => 2 MNXM1 + MNXM10 + MNXM738927 in the cytosol_10. MNXR104876_c10, encoded by HLX51_02285 or HLX51_03970 or HLX51_04020 or HLX51_04390 or HLX51_05120 or HLX51_05640 or HLX51_05775 or HLX51_05850 or HLX51_07650 or HLX51_08970 or HLX51_09130 or HLX51_10095 or HLX51_13265 or HLX51_13760 or HLX51_13905.
- H2O + MNXM8 + MNXM305 => 2 MNXM1 + MNXM10 + MNXM1572 in the cytosol_10. MNXR105358_c10, encoded by HLX51_02285 or HLX51_03970 or HLX51_04020 or HLX51_04390 or HLX51_05120 or HLX51_05640 or HLX51_05850 or HLX51_07650 or HLX51_08970 or HLX51_09130 or HLX51_10095 or HLX51_13265 or HLX51_13760 or HLX51_13905.
- MNXM8 + MNXM740839 => MNXM13 + MNXM10 + MNXM728676 in the cytosol_10. MNXR148761_c10, encoded by HLX51_12915.
- H2O + MNXM8 + MNXM2992 => 2 MNXM1 + MNXM10 + MNXM1103496 in the cytosol_10. MNXR109412_c10, encoded by HLX51_03970 or HLX51_04390 or HLX51_05120 or HLX51_05640 or HLX51_05775 or HLX51_05850 or HLX51_07650 or HLX51_08970 or HLX51_09130 or HLX51_10095 or HLX51_13265 or HLX51_13760 or HLX51_13905.
- H2O + MNXM8 + MNXM2927 => 2 MNXM1 + MNXM10 + MNXM5467 in the cytosol_10. MNXR100670_c10, encoded by HLX51_03970 or HLX51_04390 or HLX51_05120 or HLX51_07650 or HLX51_08970 or HLX51_10095 or HLX51_13265 or HLX51_13760.
- H2O + MNXM8 + MNXM754 => 2 MNXM1 + MNXM10 + MNXM982 in the cytosol_10. MNXR105208_c10, encoded by HLX51_03970 or HLX51_09130 or HLX51_10095.
- H2O + MNXM8 + MNXM858 => 2 MNXM1 + MNXM10 + MNXM573 in the cytosol_10. MNXR96813_c10, encoded by HLX51_13210.
- MNXM8 + MNXM5666 => 2 MNXM1 + MNXM10 + MNXM3108 in the cytosol_10. MNXR110812_c10, encoded by HLX51_03970 or HLX51_04390 or HLX51_05120 or HLX51_07650 or HLX51_08970 or HLX51_09130 or HLX51_10095 or HLX51_13265 or HLX51_13760.
- MNXM727276 + MNXM8 + MNXM1137655 => MNXM1 + MNXM1104266 + MNXM10 + MNXM75 in the cytosol_10. MNXR150554_c10, encoded by HLX51_09085 and HLX51_10895.
- MNXM1104266 + MNXM738155 => MNXM727276 + MNXM733979 in the cytosol_10. MNXR111670_c10_r, encoded by HLX51_01105 and HLX51_03200 or HLX51_03985 or HLX51_11945 or HLX51_13790 or HLX51_14530.
- MNXM727276 + MNXM735308 => MNXM1 + MNXM1104266 + MNXM1104318 in the cytosol_10. MNXR109642_c10, encoded by HLX51_01105 and HLX51_03200 or HLX51_03985 or HLX51_11945 or HLX51_13790 or HLX51_14530.
- MNXM3 + MNXM727276 + MNXM3990 => MNXM11 + MNXM728294 + MNXM5743 in the cytosol_10. MNXR134815_c10, encoded by HLX51_04415 or HLX51_10635.
- MNXM3 + MNXM727276 + MNXM4586 => MNXM11 + MNXM728294 + MNXM5745 in the cytosol_10. MNXR134816_c10, encoded by HLX51_04415 or HLX51_10635.
- MNXM3 + MNXM727276 + MNXM3272 => MNXM11 + MNXM728294 + MNXM5744 in the cytosol_10. MNXR134817_c10, encoded by HLX51_04415 or HLX51_10635.
- MNXM3 + MNXM727276 + MNXM3273 => MNXM11 + MNXM728294 + MNXM5746 in the cytosol_10. MNXR134818_c10, encoded by HLX51_04415 or HLX51_10635.
- MNXM3 + MNXM727276 + MNXM4587 => MNXM11 + MNXM728294 + MNXM5742 in the cytosol_10. MNXR134819_c10, encoded by HLX51_04415 or HLX51_10635.
- MNXM3 + MNXM727276 + MNXM734130 => MNXM11 + MNXM728294 + MNXM5741 in the cytosol_10. MNXR134820_c10, encoded by HLX51_04415 or HLX51_10635.
- MNXM727276 + MNXM733979 => MNXM1104266 + MNXM738155 in the cytosol_10. MNXR111670_c10, encoded by HLX51_01105 and HLX51_03200 or HLX51_03985 or HLX51_11945 or HLX51_13790 or HLX51_14530.
- MNXM727276 + MNXM738151 => MNXM1 + MNXM1104266 + MNXM1104459 in the cytosol_10. MNXR111674_c10, encoded by HLX51_01105 and HLX51_03200 or HLX51_03985 or HLX51_11945 or HLX51_13790 or HLX51_14530.
- MNXM3 + MNXM727276 + MNXM750 => MNXM1 + MNXM11 + MNXM728294 + MNXM1093479 in the cytosol_10. MNXR191037_c10, encoded by HLX51_04415 or HLX51_10635.
- MNXM3 + MNXM727276 + MNXM65318 => MNXM11 + MNXM728294 + MNXM90369 in the cytosol_10. MNXR136032_c10, encoded by HLX51_04415 or HLX51_10635.
- MNXM3 + MNXM236 + MNXM727276 => MNXM1 + MNXM11 + MNXM728294 + MNXM1104352 in the cytosol_10. MNXR190231_c10, encoded by HLX51_04415 or HLX51_10635.
- H2O + MNXM1104352 => MNXM1 + MNXM236 + MNXM727276 in the cytosol_10. MNXR190988_c10, encoded by HLX51_12115.
- MNXM3 + MNXM402 + MNXM727276 => MNXM1 + MNXM11 + MNXM728294 + MNXM1104435 in the cytosol_10. MNXR191000_c10, encoded by HLX51_04415 or HLX51_10635.
- H2O + MNXM1104435 => MNXM1 + MNXM402 + MNXM727276 in the cytosol_10. MNXR190982_c10, encoded by HLX51_12115.
- MNXM3 + MNXM727276 + MNXM8601 => MNXM1 + MNXM11 + MNXM728294 + MNXM18743 in the cytosol_10. MNXR136150_c10, encoded by HLX51_04415 or HLX51_10635.
- MNXM3 + MNXM727276 + MNXM8600 => MNXM1 + MNXM11 + MNXM728294 + MNXM16086 in the cytosol_10. MNXR136151_c10, encoded by HLX51_04415 or HLX51_10635.
- MNXM3 + MNXM727276 + MNXM8602 => MNXM1 + MNXM11 + MNXM728294 + MNXM18744 in the cytosol_10. MNXR136152_c10, encoded by HLX51_04415 or HLX51_10635.
- MNXM3 + MNXM727276 + MNXM3990 => MNXM11 + MNXM728294 + MNXM8749 in the cytosol_10. MNXR136347_c10, encoded by HLX51_04415 or HLX51_10635.
- MNXM3 + MNXM727276 + MNXM4586 => MNXM11 + MNXM728294 + MNXM8304 in the cytosol_10. MNXR136348_c10, encoded by HLX51_04415 or HLX51_10635.
- MNXM3 + MNXM727276 + MNXM3272 => MNXM11 + MNXM728294 + MNXM8751 in the cytosol_10. MNXR136349_c10, encoded by HLX51_04415 or HLX51_10635.
- MNXM3 + MNXM727276 + MNXM3273 => MNXM11 + MNXM728294 + MNXM8753 in the cytosol_10. MNXR136350_c10, encoded by HLX51_04415 or HLX51_10635.
- MNXM3 + MNXM727276 + MNXM734130 => MNXM11 + MNXM728294 + MNXM8755 in the cytosol_10. MNXR136352_c10, encoded by HLX51_04415 or HLX51_10635.
- MNXM727276 + MNXM1103802 => 2 MNXM1104266 in the cytosol_10. MNXR190494_c10_r, encoded by HLX51_03200 or HLX51_03985 or HLX51_11945 or HLX51_14530 or HLX51_14870.
- MNXM727276 + MNXM731937 => MNXM740692 + MNXM1106093 in the cytosol_10. MNXR145554_c10_r, encoded by HLX51_13970 or HLX51_13980.
- MNXM727276 + MNXM730792 => MNXM1277 + MNXM1104535 in the cytosol_10. MNXR190204_c10_r, encoded by HLX51_10890.
- MNXM1277 + MNXM1104535 => MNXM727276 + MNXM730790 in the cytosol_10. MNXR153366_c10, encoded by HLX51_10890.
- MNXM727276 + MNXM731117 => MNXM1104266 + MNXM738499 in the cytosol_10. MNXR111474_c10_r, encoded by HLX51_01105 and HLX51_03200 or HLX51_03985 or HLX51_11945 or HLX51_13790 or HLX51_14530.
- MNXM727276 + MNXM731112 => MNXM1104266 + MNXM738494 in the cytosol_10. MNXR111478_c10_r, encoded by HLX51_01105 and HLX51_03200 or HLX51_03985 or HLX51_11945 or HLX51_13790 or HLX51_14530.
- MNXM727276 + MNXM731107 => MNXM1104266 + MNXM731086 in the cytosol_10. MNXR111482_c10_r, encoded by HLX51_01105 and HLX51_03200 or HLX51_03985 or HLX51_11945 or HLX51_13790 or HLX51_14530.
- MNXM727276 + MNXM91783 => MNXM1104266 + MNXM1104405 in the cytosol_10. MNXR111520_c10_r, encoded by HLX51_01105 and HLX51_03200 or HLX51_03985 or HLX51_11945 or HLX51_13790 or HLX51_14530.
- H2O + MNXM1104405 => 2 MNXM1 + MNXM727276 + MNXM7161 in the cytosol_10. MNXR111752_c10, no gene assigned.
- MNXM727276 + MNXM739237 => MNXM1104266 + MNXM1106061 in the cytosol_10. MNXR111536_c10_r, encoded by HLX51_01105 and HLX51_03200 or HLX51_03985 or HLX51_11945 or HLX51_13790 or HLX51_14530.
- MNXM727276 + MNXM1104147 => MNXM1106156 + MNXM1103837 in the cytosol_10. MNXR188833_c10_r, encoded by HLX51_03985.
- MNXM735438 + MNXM1104435 => MNXM1104661 + MNXM732620 in the cytosol_10. MNXR152834_c10, encoded by HLX51_01095 or HLX51_03995 or HLX51_08370 or HLX51_08410 or HLX51_08995 or HLX51_09300 or HLX51_10030.
- MNXM8 + MNXM1103553 => MNXM1 + MNXM5 + MNXM1103285 in the cytosol_10. MNXR188483_c10, encoded by HLX51_10535.
- MNXM8 + MNXM344 => MNXM1 + MNXM5 + MNXM436 in the cytosol_10. MNXR101885_c10, encoded by HLX51_10535.
- MNXM8 + MNXM360 => MNXM1 + MNXM5 + MNXM411 in the cytosol_10. MNXR101886_c10, encoded by HLX51_10535.
- MNXM8 + MNXM394 => MNXM1 + MNXM5 + MNXM152 in the cytosol_10. MNXR101887_c10, encoded by HLX51_10535.
- MNXM8 + MNXM741109 => MNXM13 + MNXM10 + MNXM404 in the cytosol_10. MNXR113436_c10, encoded by HLX51_05780 or HLX51_10355.
- MNXM8 + MNXM732880 => MNXM1 + MNXM10 + MNXM310 in the cytosol_10. MNXR152943_c10, encoded by HLX51_02945.
- MNXM8 + MNXM733230 => MNXM1 + MNXM10 + MNXM20 in the cytosol_10. MNXR114634_c10, encoded by HLX51_10345.
- MNXM738702 + MNXM8 => MNXM5 + MNXM10 in the cytosol_10. MNXR101898_c10, no gene assigned.
- MNXM8 + MNXM89612 => MNXM1 + MNXM10 + MNXM435 in the cytosol_10. MNXR95709_c10_r, encoded by HLX51_03185 or HLX51_05860 or HLX51_08905.
- MNXM8 + MNXM147789 => MNXM1 + MNXM10 + MNXM147794 in the cytosol_10. MNXR100745_c10_r, encoded by HLX51_03990 or HLX51_08195 or HLX51_10015.
- MNXM8 + MNXM728793 => MNXM1 + MNXM172 + MNXM10 in the cytosol_10. MNXR145013_c10_r, encoded by HLX51_02285 or HLX51_03970 or HLX51_04390 or HLX51_05640 or HLX51_07650 or HLX51_09130 or HLX51_13760 or HLX51_13905.
- MNXM3 + MNXM58 => MNXM11 + MNXM1103086 in the cytosol_10. MNXR188820_c10, encoded by HLX51_12080.
- MNXM3 + MNXM90 => MNXM1 + MNXM40333 + MNXM229 in the cytosol_10. MNXR96702_c10, encoded by HLX51_11970.
- MNXM3 + MNXM1104453 => MNXM1 + MNXM11 + MNXM728134 in the cytosol_10. MNXR153057_c10, encoded by HLX51_12625.
- H2O + MNXM728134 => 2 MNXM1 + MNXM11 + MNXM729422 in the cytosol_10. MNXR146121_c10, no gene assigned.
- H2O + MNXM729422 => MNXM1397 in the cytosol_10. MNXR146119_c10, no gene assigned.
- MNXM1397 => MNXM1408 in the cytosol_10. MNXR103169_c10, encoded by HLX51_11160.
- MNXM37 + MNXM1408 => MNXM1 + MNXM741173 + MNXM1103365 + MNXM1422 in the cytosol_10. MNXR188249_c10, encoded by HLX51_12620 or (HLX51_11150 and HLX51_12620).
- MNXM1422 => H2O + MNXM1456 in the cytosol_10. MNXR100813_c10, encoded by HLX51_11145.
- MNXM1408 => MNXM1397 in the cytosol_10. MNXR103169_c10_r, encoded by HLX51_11160.
- MNXM1397 => H2O + MNXM729422 in the cytosol_10. MNXR146119_c10_r, no gene assigned.
- H2O + MNXM3 + MNXM741486 => 2 MNXM1 + MNXM728294 + MNXM9 + MNXM1339 in the cytosol_10. MNXR146403_c10, encoded by HLX51_08170.
- MNXM3 + MNXM3059 => MNXM1 + MNXM40333 + MNXM730898 in the cytosol_10. MNXR95866_c10, encoded by HLX51_09840.
- MNXM3 + MNXM1104679 + MNXM739165 => MNXM1 + MNXM40333 + MNXM9 + MNXM740296 in the cytosol_10. MNXR151761_c10, no gene assigned.
- MNXM3 + MNXM2282 => MNXM1 + MNXM11 + MNXM1103323 in the cytosol_10. MNXR188836_c10, encoded by HLX51_12080.
- MNXM3 + MNXM76 + MNXM90668 => MNXM1 + MNXM11 + MNXM728294 + MNXM741216 in the cytosol_10. MNXR146618_c10, encoded by HLX51_11315.
- MNXM3 + MNXM37 + MNXM71 => MNXM1 + MNXM11 + MNXM728294 + MNXM741207 in the cytosol_10. MNXR145063_c10, no gene assigned.
- MNXM3 + MNXM728337 + MNXM90879 => MNXM1 + MNXM11 + MNXM728294 + MNXM741226 in the cytosol_10. MNXR145295_c10, encoded by HLX51_12255 or HLX51_12265.
- MNXM3 + MNXM741664 + MNXM90753 => MNXM1 + MNXM11 + MNXM728294 + MNXM741197 in the cytosol_10. MNXR146001_c10, encoded by HLX51_11225 and HLX51_11230.
- MNXM3 + MNXM142 + MNXM90883 => 2 MNXM1 + MNXM11 + MNXM728294 + MNXM741236 in the cytosol_10. MNXR146548_c10, encoded by HLX51_15005.
- MNXM3 + MNXM735438 + MNXM3700 => 2 MNXM1 + MNXM11 + MNXM728294 + MNXM13 + MNXM735575 + MNXM162292 in the cytosol_10. MNXR148523_c10, encoded by HLX51_04415 or HLX51_10635.
- MNXM3 + MNXM93335 => MNXM40333 + MNXM93334 in the cytosol_10. MNXR135312_c10, encoded by HLX51_10585.